creinhardtii (AuReMe/aureme_docker): Transport, eyespot
Organism: Chlamydomonas reinhardtii
12 reactions.

1. acetyl-CoA transport (eyespot)
   Acetyl-CoA [chloroplast] <=> Acetyl-CoA [eyespot]

2. acetate transport, eyespot
   Acetate [chloroplast] <=> Acetate [eyespot]

3. CoA transport (eyespot)
   CoA [chloroplast] <=> CoA [eyespot]

4. water transport, eyespot
   H2O [chloroplast] <=> H2O [eyespot]

5. Hexadecanoate (n-C16:0) transport, eyespot
   Hexadecanoate (n-C16:0) [chloroplast] <=> Hexadecanoate (n-C16:0) [eyespot]

6. hydrogen transport, eyespot
   H+ [chloroplast] <=> H+ [eyespot]

7. nadh transport, eyespot
   NADH [chloroplast] <=> NADH [eyespot]

8. nadph transport, eyespot
   NADPH [chloroplast] <=> NADPH [eyespot]

9. nadp transport, eyespot
   NADP+ [chloroplast] <=> NADP+ [eyespot]

10. nad transport, eyespot
   NAD+ [chloroplast] <=> NAD+ [eyespot]

11. palmitoyl-CoA transport (eyespot)
   Palmitoyl-CoA (n-C16:0CoA) [chloroplast] <=> Palmitoyl-CoA (n-C16:0CoA) [eyespot]

12. retinal transport (eyespot)
   all-trans-Retinal [chloroplast] <=> all-trans-Retinal [eyespot]